One subsystem of SRR9220408.asm1 (Gibbons-Lab/2021_microbiome_course_data), a genome-scale metabolic model of an organism or community that the file does not name: 3 reactions and 7 genes.
The model file names no subsystems; reactions are grouped by the subsystem or pathway that their identifiers have in BiGG, VMH, KEGG or MetaCyc, so a group may be only a fragment of its pathway.

1. Fatty acid  CoA ligase  tetradecanoate
   ATP + CoA + Tetradecanoate (n-C14:0) → AMP + Diphosphate + Tetradecanoyl-CoA (n-C14:0CoA)  (cytosol)
   Genes: k141_14_14 or k141_26_159 or k141_44_113 or k141_68_34 or k141_8_26

2. 3 hydroxyacyl CoA dehydratase  3 hydroxybutanoyl CoA
   (S)-3-Hydroxybutanoyl-CoA ⇌ (R)-3-Hydroxybutyryl-CoA  (cytosol)
   Genes: k141_23_72

3. R hydroxy acyl CoA thioesterase  C40
   (R)-3-Hydroxybutyryl-CoA + H2O → (R)-3-Hydroxybutanoate + CoA + H+  (cytosol)
   Genes: k141_61_6

Genes: k141_14_14, k141_26_159, k141_44_113, k141_68_34, k141_8_26, k141_23_72, k141_61_6

Subsystem: Fatty Acid Degradation